The Consensus Genome-Scale Metabolic Model of Yeast (hongzhonglu/digital_cell_course): Transport [c, g]
Organism: Saccharomyces cerevisiae S288C
13 reactions and 2 genes.

1. GDP transport (r_1801)
   GDP [Golgi] <-> GDP [cytoplasm]

2. H+ diffusion (r_1826)
   H+ [cytoplasm] <-> H+ [Golgi]

3. water diffusion (r_2095)
   H2O [cytoplasm] <-> H2O [Golgi]

4. ceramide transport (r_4051)
   ceramide backbone [Golgi] -> ceramide backbone [cytoplasm]
   Note: pseudo-reaction part of the SLIMEr formalism (PR #112); units in mg/gDWh

5. inositol phosphomannosylinositol phosphoceramide transport (r_4052)
   inositol phosphomannosylinositol phosphoceramide backbone [Golgi] -> inositol phosphomannosylinositol phosphoceramide backbone [cytoplasm]
   Note: pseudo-reaction part of the SLIMEr formalism (PR #112); units in mg/gDWh

6. inositol-P-ceramide transport (r_4053)
   inositol-P-ceramide backbone [Golgi] -> inositol-P-ceramide backbone [cytoplasm]
   Note: pseudo-reaction part of the SLIMEr formalism (PR #112); units in mg/gDWh

7. mannosylinositol phosphorylceramide transport (r_4054)
   mannosylinositol phosphorylceramide backbone [Golgi] -> mannosylinositol phosphorylceramide backbone [cytoplasm]
   Note: pseudo-reaction part of the SLIMEr formalism (PR #112); units in mg/gDWh

8. Calcium-transporting ATPase 2 (EC 3.6.3.8) (Golgi Ca(2+)-ATPase) (r_4238)
   H2O [Golgi] + Ca(2+) [cytoplasm] + ATP [Golgi] -> H+ [Golgi] + phosphate [Golgi] + Ca(2+) [Golgi] + ADP [Golgi]
   Genes: PMR1 [YGL167C]
   Note: added after new annotation (PR #142)

9. Copper-transporting ATPase (EC 3.6.3.54) (Cu(2+)-ATPase) (r_4334)
   ATP [cytoplasm] + H2O [cytoplasm] + Cu2(+) [cytoplasm] -> ADP [cytoplasm] + H+ [cytoplasm] + phosphate [cytoplasm] + Cu2(+) [Golgi]
   Genes: CCC2 [YDR270W]
   Note: added after new annotation (PR #142)

10. phosphate transport (r_4607)
   phosphate [cytoplasm] <-> phosphate [Golgi]
   Note: added after Gapfilling (PR #185); rhea:32823; unknown transporter

11. UDP transport (r_4609)
   UDP [cytoplasm] <-> UDP [Golgi]
   Note: added after Gapfilling (PR #185); unknown transporter

12. UMP transport (r_4611)
   UMP [cytoplasm] <-> UMP [Golgi]
   Note: added after Gapfilling (PR #185); rhea:27926; unknown transporter

13. UDP-N-acetyl-alpha-D-glucosamine transport (r_4628)
   UDP-N-acetyl-alpha-D-glucosamine [cytoplasm] <-> UDP-N-acetyl-alpha-D-glucosamine [Golgi]
   Note: added after Gapfilling (PR #185); seed:rxn09342; unknown transporter